recon2 (ImNotaGit/MTA): Thiamine metabolism
Organism: Homo sapiens
6 reactions and 2 genes.

reaction | equation | compartment | EC | gene rule | PMID
thiamin pyrophosphatase, mitochondrial | H2O + Thiamine diphosphate -> H+ + phosphate + Thiamin monophosphate | mitochondrion | 3.6.1.15 | - | 9755848
thiamin pyrophosphatase | H2O + Thiamine diphosphate -> H+ + phosphate + Thiamin monophosphate | cytosol | 3.6.1.15 | - | 2171493, 8522961
thiamin phosphatase | H2O + Thiamin monophosphate -> phosphate + Thiamin | cytosol | 3.1.3.2 | - | 11997266, 8522961
Thiamin pyrophosphokinase (EC 2.7.6.2) | ATP + Thiamin -> H+ + AMP + Thiamine diphosphate | cytosol | 2.7.6.2 | TPK1 | -
thiamine-diphosphate kinase | ATP + Thiamine diphosphate -> ADP + thiamine(1+) triphosphate(4-) | cytosol | 2.7.6.2 | - | 8522961
thiamine-triphosphatase | H2O + thiamine(1+) triphosphate(4-) -> H+ + phosphate + Thiamine diphosphate | cytosol | 3.6.1.28 | THTPA | 15109578, 8522961

Genes: THTPA, TPK1